One subsystem of AGORA2 Streptococcus agalactiae A909, a genome-scale metabolic model of Streptococcus agalactiae A909, version 2.01: 4 reactions and 3 genes.

1. L-Alanine Transaminase, EC 2.6.1.2
   2-Oxoglutarate + L-alanine ⇌ L-glutamate + Pyruvate  (cytosol)
   Genes: 205921.4.1650.peg
   Rhea 19456; KEGG R00258; MetaNetX MNXR95698

2. Glutamine Synthetase, EC 6.3.1.2
   ATP + L-glutamate + Ammonium → ADP + L-glutamine + H+ + phosphate  (cytosol)
   Genes: 205921.4.1752_18.peg
   Rhea 16172; KEGG R00253; MetaNetX MNXR100024

3. glutamate racemase, EC 5.1.1.3
   D-Glutamate ⇌ L-glutamate  (cytosol)
   Genes: 205921.4.1576.peg
   MetaNetX MNXR31606

4. 1-pyrroline-5-carboxylate dehydrogenase, EC 1.5.1.12
   1-Pyrroline-5-carboxylate + 2 H2O + NAD+ → L-glutamate + H+ + NADH  (cytosol)
   MetaNetX MNXR69619

Subsystem: Glutamate metabolism